AGORA2 Escherichia coli P0304777 11: Galactose metabolism
Organism: Escherichia coli P0304777 11
11 reactions and 13 genes.

1. galactonate dehydratase, EC 4.2.1.6
   D-Galactonate => 2-Dehydro-3-deoxy-D-galactonate + H2O  (cytosol)
   Genes: ECP030477711_RS21955

2. 2-dehydro-3-deoxygalactonokinase, EC 2.7.1.58
   2-Dehydro-3-deoxy-D-galactonate + ATP => 2-Dehydro-3-deoxy-D-galactonate 6-phosphate + ADP + H+  (cytosol)
   Genes: ECP030477711_RS21965

3. 2-dehydro-3-deoxy-6-phosphogalactonate aldolase, EC 4.1.2.21
   2-Dehydro-3-deoxy-D-galactonate 6-phosphate <=> Glyceraldehyde 3-phosphate + Pyruvate  (cytosol)
   Genes: ECP030477711_RS21960

4. Tagatose-bisphosphate aldolase, EC 4.1.2.40
   D-Tagatose 1,6-biphosphate <=> Dihydroxyacetone phosphate + Glyceraldehyde 3-phosphate  (cytosol)
   Genes: ECP030477711_RS19015

5. Galactitol-1-phosphate dehydrogenase, EC 1.1.1.251
   Galactitol 1-phosphate + NAD+ <=> H+ + NADH + D-Tagatose 6-phosphate  (cytosol)
   Genes: ECP030477711_RS12995

6. b-galactosidase, EC 3.2.1.23
   H2O + Lactose => D-Galactose + D-glucose  (cytosol)
   Genes: ECP030477711_RS03590

7. Galactokinase, EC 2.7.1.6
   ATP + D-Galactose => ADP + D-galactopyranose 1-phosphate + H+  (cytosol)
   Genes: ECP030477711_RS05560

8. Galactose-1-Phosphate Uridylyltransferase, EC 2.7.7.10, 2.7.7.64
   D-galactopyranose 1-phosphate + H+ + UTP <=> Diphosphate + UDP-D-galactose(2-)  (cytosol)
   Genes: ECP030477711_RS05565

9. UDPglucose 4-Epimerase, EC 5.1.3.2
   UDPglucose <=> UDP-D-galactose(2-)  (cytosol)
   Genes: ECP030477711_RS05570 or ECP030477711_RS12735 or ECP030477711_RS12745

10. UDPglucose-Hexose-1-Phosphate Uridylyltransferase, EC 2.7.7.12
   D-galactopyranose 1-phosphate + UDPglucose <=> D-Glucose 1-phosphate + UDP-D-galactose(2-)  (cytosol)

11. UTP-Glucose-1-Phosphate Uridylyltransferase, EC 2.7.7.9
   D-Glucose 1-phosphate + H+ + UTP <=> Diphosphate + UDPglucose  (cytosol)
   Genes: ECP030477711_RS12740 or ECP030477711_RS08470